One subsystem of AGORA2 Escherichia coli 90 2281, a genome-scale metabolic model of Escherichia coli 90 2281, version 2.01: 4 reactions and 8 genes.

1. geranyl-diphosphate diphosphate-lyase [(3R)-linalool-forming]
   Geranyl diphosphate + H2O <=> (3R)-Linalool + Diphosphate  (cytosol)
   Genes: BC09_RS18510 or WP_000424181.1

2. geranial:NAD+ oxidoreductase
   H2O + NAD+ + trans-Citral <=> Geranic acid + 2 H+ + NADH  (cytosol)
   Genes: WP_000799956.1 or BC09_RS04475

3. 3-hydroxy-5-methylhex-4-enoyl-CoA:NAD+ oxidoreductase
   3-Hydroxy-5-methylhex-4-enoyl-CoA + NAD+ <=> 5-Methyl-3-oxo-4-hexenoyl-CoA + H+ + NADH  (cytosol)
   Genes: BC09_RS02085 or BC09_RS09550

4. 3-hydroxy-3-(4-methylpent-3-en-1-yl)glutaryl-CoA acetate-lyase
   3-Hydroxy-3-(4-methylpent-3-en-1-yl)glutaryl-CoA <=> 7-Methyl-3-oxo-6-octenoyl-CoA + Acetate  (cytosol)
   Genes: BC09_RS05365 or WP_000224714.1

Genes: BC09_RS18510, WP_000424181.1, WP_000799956.1, BC09_RS04475, BC09_RS02085, BC09_RS09550, BC09_RS05365, WP_000224714.1

Subsystem: Geraniol degradation